One subsystem of AGORA2 Escherichia coli DEC1C, a genome-scale metabolic model of Escherichia coli DEC1C, version 2.01: 20 reactions and 41 genes.

1. 2-Hydroxy-3-oxoadipate glyoxylate-lyase (carboxylating)
   2-Hydroxy-3-oxoadipate + CO2 <=> 2-Oxoglutarate + glyoxylate + H+  (cytosol)
   Genes: BC57_RS11255

2. glyoxalate carboligase, EC 4.1.1.47
   2 glyoxylate + H+ => 2-Hydroxy-3-oxopropanoate + CO2  (cytosol)
   Genes: WP_001339222.1 or BC57_RS21215
   MetaNetX MNXR2736

3. hydroxypyruvate isomerase, EC 5.3.1.22
   3-hydroxypyruvate <=> 2-Hydroxy-3-oxopropanoate  (cytosol)
   Genes: BC57_RS07680 or WP_000943565.1 or BC57_RS21210
   MetaNetX MNXR3014

4. tartronate semialdehyde reductase irreversible
   2-Hydroxy-3-oxopropanoate + H+ + NADH => D-glycerate + NAD+  (cytosol)
   Genes: (BC57_RS06715 or WP_001339978.1 or WP_000765837.1 or BC57_RS21205) or (WP_001339978.1 or BC57_RS06715 or BC57_RS21205 or WP_000765837.1)

5. Glycerate Kinase, EC 2.7.1.165, 2.7.1.31
   ATP + D-glycerate => D-Glycerate 2-phosphate + ADP + H+  (cytosol)
   Genes: BC57_RS15495 or BC57_RS10580 or WP_001339630.1
   KEGG R08572; MetaNetX MNXR100329

6. tartronate semialdehyde reductase, NADP, EC 1.1.1.60
   2-Hydroxy-3-oxopropanoate + H+ + NADPH <=> D-glycerate + NADP+  (cytosol)
   Genes: (BC57_RS06715 or WP_001339978.1 or WP_000765837.1 or BC57_RS21205) or (BC57_RS06715 or WP_001339978.1 or WP_000765837.1 or BC57_RS21205)
   MetaNetX MNXR6034

7. Glyoxylate Oxidase
   glyoxylate + H2O + NAD+ => 2 H+ + NADH + oxalate(2-)  (cytosol)
   Genes: WP_001339902.1 or WP_000153502.1 or WP_000115968.1 or WP_001065564.1 or WP_001075697.1
   MetaNetX MNXR100304

8. Glyoxylate synthase, reversible, EC 2.3.3.9
   CoA + H+ + L-malate <=> Acetyl-CoA + glyoxylate + H2O  (cytosol)
   Genes: 868135.3.3742_45.peg or 868135.3.4879_44.peg
   MetaNetX MNXR3388

9. Formate Dehydrogenase, EC 1.2.1.2
   Formate + NAD+ => CO2 + NADH  (cytosol)
   Genes: BC57_RS16265 or (BC57_RS16275 or BC57_RS16280) or BC57_RS16270 or BC57_RS16170 or (BC57_RS02705 or BC57_RS02710) or BC57_RS02720 or BC57_RS02715 or BC57_RS02700
   Rhea 15988; KEGG R00519; MetaNetX MNXR99475

10. Glycolaldehyde dehydrogenase, EC 1.2.1.21
   glycolaldehyde + H2O + NAD+ <=> glycolate + 2 H+ + NADH  (cytosol)
   Genes: BC57_RS16520
   MetaNetX MNXR2565

11. Glycolate oxidase, EC 1.1.3.15
   glycolate + O2 => glyoxylate + Hydrogen peroxide  (cytosol)
   Genes: unknown gene and BC57_RS07490
   Rhea 25314; KEGG R00475; MetaNetX MNXR100338

12. Glycolate oxidase, EC 1.1.3.15
   glycolate + Ubiquinone-8 => glyoxylate + Ubiquinol-8  (cytosol)
   Genes: BC57_RS07500 and BC57_RS07495 and BC57_RS07490
   MetaNetX MNXR55600

13. Glycolate oxidase, EC 1.1.3.15
   glycolate + Menaquinone 8 => glyoxylate + Menaquinol 8  (cytosol)
   Genes: BC57_RS07490 and BC57_RS07495 and BC57_RS07500
   MetaNetX MNXR69173

14. Glycolate oxidase, EC 1.1.3.15
   2-Demethylmenaquinone 8 + glycolate => 2-Demethylmenaquinol 8 + glyoxylate  (cytosol)
   Genes: BC57_RS07500 and BC57_RS07495 and BC57_RS07490
   MetaNetX MNXR69174

15. lacaldehyde reductase (S-propane-1,2-diol forming), EC 1.1.1.77
   H+ + (S)-lactaldehyde + NADH <=> (S)-propane-1,2-diol + NAD+  (cytosol)
   Genes: (WP_000013592.1 or BC57_RS09325) or (BC57_RS09325 or WP_000013592.1)
   Rhea 15936; KEGG R02258; MetaNetX MNXR95714

16. Phosphoglycolate Phosphatase, EC 3.1.3.18
   2-phosphonatoglycolate(3-) + H2O => glycolate + phosphate  (cytosol)
   Genes: WP_001031713.1 or BC57_RS05620
   MetaNetX MNXR4193

17. (R,R)-tartrate carboxy-lyase (D-glycerate-forming), irreversible
   H+ + L-tartrate => CO2 + D-glycerate  (cytosol)
   Genes: BC57_RS14095 and BC57_RS14095

18. L(+)-tartrate dehydratase, EC 4.2.1.32
   L-tartrate => H2O + Oxaloacetate  (cytosol)
   Genes: BC57_RS07000 or BC57_RS07005
   MetaNetX MNXR8544

19. tartrate dehydrogenase, EC 1.1.1.93
   NAD+ + L-tartrate <=> H+ + NADH + Oxaloglycolate  (cytosol)
   Genes: (BC57_RS14095 and BC57_RS14095) or BC57_RS14095
   MetaNetX MNXR93883

20. meso-Tartaric acid:NAD+ oxidoreductase, EC 1.1.1.93
   NAD+ + meso-Tartrate <=> H+ + NADH + Oxaloglycolate  (cytosol)
   Genes: (BC57_RS14095 and BC57_RS14095) or BC57_RS14095
   MetaNetX MNXR7120

Genes: BC57_RS11255, BC57_RS16265, BC57_RS16275, BC57_RS16280, BC57_RS16270, BC57_RS16170, BC57_RS02705, BC57_RS02710, BC57_RS02720, BC57_RS02715, BC57_RS02700, BC57_RS16520, WP_001339222.1, BC57_RS21215, WP_001339902.1, WP_000153502.1, WP_000115968.1, WP_001065564.1, WP_001075697.1, 868135.3.3742_45.peg, 868135.3.4879_44.peg, BC57_RS15495, BC57_RS10580, WP_001339630.1, BC57_RS07490, BC57_RS07500, BC57_RS07495, BC57_RS07680, WP_000943565.1, BC57_RS21210, WP_000013592.1, BC57_RS09325, WP_001031713.1, BC57_RS05620, BC57_RS14095, BC57_RS07000, BC57_RS07005, BC57_RS06715, WP_001339978.1, WP_000765837.1, BC57_RS21205

Subsystem: Glyoxylate and dicarboxylate metabolism